One subsystem of Path2Models BMID000000140529, a genome-scale metabolic model of Nitrosomonas sp. AL212: 4 reactions and 2 genes.
The model assigns no subsystems; reactions are grouped by the KEGG pathway of their KEGG reaction, so a group may be only a fragment of its pathway. Arrows are two-way because the pipeline did not curate directions.

- 2 5'-deoxyadenosine + 2 L-methionine zwitterion + a [lipoyl-carrier protein] N6-lipoyl-L-lysine ⇌ 2 S-adenosyl-L-methionine + Protein N6-(octanoyl)lysine + 2 a sulfur acceptor in the intracellular. protein N6-(octanoyl)lysine:sulfur sulfurtransferase (EC 2.8.1.8), encoded by NAL212_2329. KEGG R07767.
- apoprotein + octanoyl-[acyl-carrier protein] ⇌ Protein N6-(octanoyl)lysine + holo-[acyl-carrier protein] in the intracellular. octanoyl-[acp]:protein N6-octanoyltransferase (EC 2.3.1.181), encoded by NAL212_2328. KEGG R07766.
- holo-[acyl-carrier protein] + a [lipoyl-carrier protein] N6-lipoyl-L-lysine ⇌ Lipoyl-[acp] + apoprotein in the intracellular. lipoyl-[acp]:protein N6-lipoyltransferase (EC 2.3.1.181), encoded by NAL212_2328. KEGG R07769.
- 2 5'-deoxyadenosine + 2 L-methionine zwitterion + Lipoyl-[acp] ⇌ 2 S-adenosyl-L-methionine + 2 a sulfur acceptor + octanoyl-[acyl-carrier protein] in the intracellular. octanoyl-[acp]:sulfur sulfurtransferase (EC 2.8.1.8), encoded by NAL212_2329. KEGG R07768.

Genes: NAL212_2329, NAL212_2328

Subsystem: Lipoic acid metabolism